SRR22360822_bin.19 (ParkinsonLab/Chicken_microbiome): adenosine ribonucleotides de novo biosynthesis
Organism: an organism or community that the file does not name
3 reactions and 2 genes.

reaction | equation | compartment | EC | gene rule | PMID
rxn00097_c0: ATP:AMP phosphotransferase | H+ + ATP + AMP <=> 2 ADP | cytosol | 2.7.4.3 | k141_153188_1663_2286 | -
rxn00838_c0: IMP:L-aspartate ligase (GDP-forming) | GTP + L-Aspartate + IMP => 2 H+ + Phosphate + GDP + Adenylosuccinate | cytosol | 6.3.4.4 | k141_175211_754_2034 | -
rxn01127_c0: ATP:dAMP phosphotransferase | H+ + ATP + dAMP <=> ADP + dADP | cytosol | 2.7.4.3 | k141_153188_1663_2286 | -